One subsystem of Mada106 (Talon-Jost/SynCom), a genome-scale metabolic model of an organism or community that the file does not name: 6 reactions and 7 genes.

- NAD + 2-phenylethanol ⇌ H+ + NADH + alpha-Tolualdehyde in the cytosol. Phenylethylalcohol:NAD+ oxidoreductase (EC 1.1.1.1), encoded by gnl_DSMZ_unitig_0_quiver_consensus_2879521_2878382. KEGG R02611; MetaNetX MNXR95722.
- D-Citramalate ⇌ H2O + Citraconate in the cytosol. (R)-2-Methylmalate hydro-lyase (EC 4.2.1.35), encoded by gnl_DSMZ_unitig_0_quiver_consensus_952661_954052 and gnl_DSMZ_unitig_0_quiver_consensus_954095_954685. KEGG R03896; MetaNetX MNXR108509.
- NAD + Tyrosol ⇌ H+ + NADH + 4-Hydroxyphenylacetaldehyde in the cytosol. 4-Hydroxyphenylethanol:NAD+ oxidoreductase (EC 1.1.1.1), encoded by gnl_DSMZ_unitig_0_quiver_consensus_2879521_2878382. KEGG R04304; MetaNetX MNXR108795.
- H2O + NADP + p-Tolualdehyde ⇌ 2 H+ + NADPH + Toluate in the cytosol. p-Methylbenzaldehyde:NADP+ oxidoreductase (EC 1.2.1.28), encoded by gnl_DSMZ_unitig_0_quiver_consensus_1021411_1022826 or gnl_DSMZ_unitig_0_quiver_consensus_1032980_1034398 or gnl_DSMZ_unitig_0_quiver_consensus_2459042_2457567 or gnl_DSMZ_unitig_0_quiver_consensus_2879809_2881311. KEGG R05289; MetaNetX MNXR109459.
- H2O + NADP + o-Tolualdehyde ⇌ 2 H+ + NADPH + o-Toluate in the cytosol. rxn03934 (EC 1.2.1.28), encoded by gnl_DSMZ_unitig_0_quiver_consensus_1021411_1022826 or gnl_DSMZ_unitig_0_quiver_consensus_1032980_1034398 or gnl_DSMZ_unitig_0_quiver_consensus_2459042_2457567 or gnl_DSMZ_unitig_0_quiver_consensus_2879809_2881311. KEGG R05663; MetaNetX MNXR109745.
- H2O + NADP + m-Tolualdehyde ⇌ 2 H+ + NADPH + m-toluate in the cytosol. rxn03935 (EC 1.2.1.28), encoded by gnl_DSMZ_unitig_0_quiver_consensus_1021411_1022826 or gnl_DSMZ_unitig_0_quiver_consensus_1032980_1034398 or gnl_DSMZ_unitig_0_quiver_consensus_2459042_2457567 or gnl_DSMZ_unitig_0_quiver_consensus_2879809_2881311. KEGG R05664; MetaNetX MNXR109746.

Genes: gnl_DSMZ_unitig_0_quiver_consensus_2879521_2878382, gnl_DSMZ_unitig_0_quiver_consensus_952661_954052, gnl_DSMZ_unitig_0_quiver_consensus_954095_954685, gnl_DSMZ_unitig_0_quiver_consensus_1021411_1022826, gnl_DSMZ_unitig_0_quiver_consensus_1032980_1034398, gnl_DSMZ_unitig_0_quiver_consensus_2459042_2457567, gnl_DSMZ_unitig_0_quiver_consensus_2879809_2881311

Subsystem: 2,5-xylenol and 3,5-xylenol degradation